# Cardiolipin Biosynthesis CL(i-14:0/i-15:0/i-16:0/i-19:0) (SMP0062814, PW063770)

Organism: Homo sapiens
Category: Disease

## Summary
Cardiolipin (CL) is an important component of the inner mitochondrial membrane where it constitutes about 20% of the total lipid composition. It is essential for the optimal function of numerous enzymes that are involved in mitochondrial energy metabolism. (Wikipedia) Cardiolipin biosynthesis occurs mainly in the mitochondria, but there also exists an alternative synthesis route for CDP-diacylglycerol that takes place in the endoplasmic reticulum. This second route may supplement this pathway. All membrane-localized enzymes are coloured dark green in the image. First, dihydroxyacetone phosphate (or glycerone phosphate) from glycolysis is used by the cytosolic enzyme glycerol-3-phosphate dehydrogenase [NAD(+)] to synthesize sn-glycerol 3-phosphate. Second, the mitochondrial outer membrane enzyme glycerol-3-phosphate acyltransferase esterifies an acyl-group to the sn-1 position of sn-glycerol 3-phosphate to form 1-acyl-sn-glycerol 3-phosphate (lysophosphatidic acid or LPA). Third, the enzyme 1-acyl-sn-glycerol-3-phosphate acyltransferase converts LPA into phosphatidic acid (PA or 1,2-diacyl-sn-glycerol 3-phosphate) by esterifying an acyl-group to the sn-2 position of the glycerol backbone. PA is then transferred to the inner mitochondrial membrane to continue cardiolipin synthesis. Fourth, magnesium-dependent phosphatidate cytidylyltransferase catalyzes the conversion of PA into CDP-diacylglycerol. Fifth, CDP-diacylglycerol--glycerol-3-phosphate 3-phosphatidyltransferase synthesizes phosphatidylglycerophosphate (PGP). Sixth, phosphatidylglycerophosphatase and protein-tyrosine phosphatase dephosphorylates PGP to form phosphatidylglycerol (PG). Last, cardiolipin synthase catalyzes the synthesis of cardiolipin by transferring a phosphatidyl group from a second CDP-diacylglycerol to PG. It requires a divalent metal cation cofactor. Newly synthesized cardiolipins undergo remodeling, a process carried out by the enzyme tafazzin. A mutated tafazzin gene disrupts this post-synthetic remodeling and causes Barth syndrome (BTHS), an X-linked human disease (PMID: 16973164). BTHS patients seem to lack acyl specificity and consequently, many potential cardiolipin species can exist (PMID: 16226238).

## Reactions and transport
1. NADH + Dihydroxyacetone phosphate + Hydrogen Ion => NAD + Glycerol 3-phosphate; catalyst: Glycerol-3-phosphate dehydrogenase [NAD(+)], cytoplasmic (GPD1)
2. Isotetradecanoyl-CoA + Glycerol 3-phosphate => Coenzyme A + LPA(i-14:0/0:0); catalyst: Glycerol-3-phosphate acyltransferase 1, mitochondrial (GPAM)
3. LPA(i-14:0/0:0) + Isopentadecanoyl-CoA => Coenzyme A + PA(i-14:0/i-15:0); catalyst: 1-acyl-sn-glycerol-3-phosphate acyltransferase epsilon (AGPAT5)
4. Cytidine triphosphate + PA(i-14:0/i-15:0) => CDP-DG(i-14:0/i-15:0) + Pyrophosphate; catalyst: Phosphatidate cytidylyltransferase 2 (CDS2); EC 2.7.7.41
5. CDP-DG(i-14:0/i-15:0) + Glycerol 3-phosphate => PGP(i-14:0/i-15:0) + Cytidine monophosphate; catalyst: CDP-diacylglycerol--glycerol-3-phosphate 3-phosphatidyltransferase, mitochondrial (PGS1); EC 2.7.8.5
6. PGP(i-14:0/i-15:0) + Water => PG(i-14:0/i-15:0) + Phosphate; catalyst: Phosphatidylglycerophosphatase and protein-tyrosine phosphatase 1 (PTPMT1)
7. PG(i-14:0/i-15:0) + CDP-DG(i-16:0/i-19:0) => Cytidine monophosphate + CL(i-14:0/i-15:0/i-16:0/i-19:0); catalyst: Cardiolipin synthase (CRLS1)

## Linked pathways
Glycolysis via Dihydroxyacetone phosphate

## Proteins
Phosphatidate cytidylyltransferase 2 (CDS2, O95674); Cardiolipin synthase (CRLS1, Q9UJA2); CDP-diacylglycerol--glycerol-3-phosphate 3-phosphatidyltransferase, mitochondrial (PGS1, Q32NB8); Glycerol-3-phosphate acyltransferase 1, mitochondrial (GPAM, Q9HCL2); Glycerol-3-phosphate dehydrogenase [NAD(+)], cytoplasmic (GPD1, P21695); Phosphatidylglycerophosphatase and protein-tyrosine phosphatase 1 (PTPMT1, Q8WUK0); 1-acyl-sn-glycerol-3-phosphate acyltransferase epsilon (AGPAT5, Q9NUQ2)

## Metabolites
CDP-DG(i-14:0/i-15:0); CDP-DG(i-16:0/i-19:0); CL(i-14:0/i-15:0/i-16:0/i-19:0); Coenzyme A; Cytidine monophosphate; Cytidine triphosphate; Dihydroxyacetone phosphate; Glycerol 3-phosphate; Hydrogen Ion; Isopentadecanoyl-CoA; Isotetradecanoyl-CoA; LPA(i-14:0/0:0); NAD; NADH; PA(i-14:0/i-15:0); PG(i-14:0/i-15:0); PGP(i-14:0/i-15:0); Phosphate; Pyrophosphate; Water

## References
PMID 16678169, PMID 21173190, PMID 22409430, PMID 18238778, PMID 16460752, PMID 24549054, PMID 7772607, PMID 14702039, PMID 17974005